One subsystem of AGORA2 Fusobacterium nucleatum subsp nucleatum ATCC 23726, a genome-scale metabolic model of Fusobacterium nucleatum subsp nucleatum ATCC 23726, version 2.01: 10 reactions and 8 genes.

reaction | equation | compartment | EC | gene rule | PMID
5aizc decarboxylase | 5-amino-1-(5-phospho-D-ribosyl)imidazole-4-carboxylate + H+ → 5-amino-1-(5-phospho-D-ribosyl)imidazole + CO2 | cytosol | 4.1.1.21 | (C4N14_RS07245 and unknown gene) or C4N14_RS07245 | -
5-Hydroxyisourate amidohydrolase | 5-Hydroxyisourate + H2O ⇌ 5-Hydroxy-2-oxo-4-ureido-2,5-dihydro-1H-imidazole-5-carboxylate + H+ | cytosol | - | WP_005902743.1 or C4N14_RS10090 | -
Allantoate amidinohydrolase | allantoate + H2O ⇌ (-)-Ureidoglycolate + Urea | cytosol | 3.5.3.4 | WP_005902051.1 | -
Purine nucleoside:orthophosphate ribosyltransferase | Nebularine + phosphate ⇌ Purine + alpha-D-Ribose 1-phosphate | cytosol | - | WP_005903245.1 | -
Purine-Nucleoside Phosphorylase (Guanosine) | Guanosine + phosphate ⇌ Guanine + alpha-D-Ribose 1-phosphate | cytosol | 2.4.2.1, 2.4.2.15 | C4N14_RS10020 or WP_005903245.1 or WP_005903592.1 | -
Purine-Nucleoside Phosphorylase (Deoxyguanosine) | Deoxyguanosine + phosphate ⇌ 2-Deoxy-D-ribose 1-phosphate + Guanine | cytosol | 2.4.2.1, 2.4.2.4 | C4N14_RS10020 or WP_005903245.1 | -
Purine-Nucleoside Phosphorylase (Deoxyadenosine) | 2-deoxyadenosine + phosphate ⇌ 2-Deoxy-D-ribose 1-phosphate + Adenine | cytosol | 2.4.2.1 | C4N14_RS10020 or WP_005903245.1 | -
Purine-Nucleoside Phosphorylase (Deoxyinosine) | Deoxyinosine + phosphate ⇌ 2-Deoxy-D-ribose 1-phosphate + Hypoxanthine | cytosol | 2.4.2.1, 2.4.2.4 | C4N14_RS10020 or WP_005903245.1 | -
Purine-Nucleoside Phosphorylase (Inosine) | Inosine + phosphate ⇌ Hypoxanthine + alpha-D-Ribose 1-phosphate | cytosol | 2.4.2.1, 2.4.2.15 | C4N14_RS10020 or WP_005903245.1 or WP_005903592.1 | -
Xanthine phosphoribosyltransferase, reversible | Diphosphate + Xanthosine 5-phosphate ⇌ 5-Phospho-alpha-D-ribose 1-diphosphate + Xanthine | cytosol | 2.4.2.22, 2.4.2.8 | C4N14_RS04810 | -

Genes: C4N14_RS07245, WP_005902743.1, C4N14_RS10090, WP_005902051.1, WP_005903245.1, C4N14_RS10020, WP_005903592.1, C4N14_RS04810

Subsystem: Purine catabolism